One subsystem of SRR9219989.asm1 (Gibbons-Lab/2021_microbiome_course_data), a genome-scale metabolic model of an organism or community that the file does not name: 6 reactions and 9 genes.
The model file names no subsystems; reactions are grouped by the subsystem or pathway that their identifiers have in BiGG, VMH, KEGG or MetaCyc, so a group may be only a fragment of its pathway.

- ATP [cytosol] + Fe(III)dicitrate [periplasm] + H2O [cytosol] → ADP [cytosol] + Fe(III)dicitrate [cytosol] + H+ [cytosol] + Phosphate [cytosol]. Iron transport from ferric dicitrate via ABC system  periplasm, encoded by k141_245_17 or (k141_182_12 and k141_182_13).
- 2 Fe(III)dicitrate + Reduced FMN → 4 Citrate + 2 Fe2+ + FMN C17H19N4O9P + 2 H+ in the cytosol. Ferric dicitrate reductase  fmn, encoded by k141_66_56.
- Ferrypyoverdine P putida KT2440 specific [extracellular space] + H+ [periplasm] → Ferrypyoverdine P putida KT2440 specific [periplasm] + H+ [cytosol]. Ferrypioverdine  Pputida specific  Ton dependent transport, encoded by k141_264_58 and k141_30_60 and k141_30_61.
- 2 Ferrypyoverdine P putida KT2440 specific + Reduced pyrroloquinoline-quinone ⇌ 2 Fe2+ + 2 H+ + Pyrroloquinoline-quinone + 2 Pyoverdine P putida specific in the periplasm. Ferrypyoverdine  dissociation reduction  Pputida specific, no gene assigned.
- ATP [cytosol] + H2O [cytosol] + Pyoverdine P putida specific [periplasm] → ADP [cytosol] + H+ [cytosol] + Phosphate [cytosol] + Pyoverdine P putida specific [extracellular space]. Pyoverdine export system, encoded by k141_29_42 and k141_59_29.
- Iron (Fe3+) + Pyoverdine P putida specific ⇌ Ferrypyoverdine P putida KT2440 specific in the extracellular space. Ferripyoverdine complex formation  P putida KT2440 specific, spontaneous (no gene).

Genes: k141_245_17, k141_182_12, k141_182_13, k141_66_56, k141_264_58, k141_30_60, k141_30_61, k141_29_42, k141_59_29

Subsystem: Iron uptake and metabolism